Butirosin and neomycin biosynthesis in Streptococcus pneumoniae SPN994039
Subsystem of Path2Models BMID000000142193, a genome-scale metabolic model of Streptococcus pneumoniae SPN994039. It holds 1 reaction and 1 gene.
The model assigns no subsystems; reactions are grouped by the KEGG pathway of their KEGG reaction, so a group may be only a fragment of its pathway. Arrows are two-way because the pipeline did not curate directions.

reaction | equation | compartment | EC | gene rule | PMID
MNXR2720_i: ATP:D-glucose 6-phosphotransferase | H(+) + beta-D-glucose 6-phosphate(2-) + ADP <-> ATP + D-glucopyranose | intracellular | 2.7.1.1, 2.7.1.2 | SPN994039_06040 | -